One subsystem of 382_genome (pavan-kumar-s/community_modelling), a genome-scale metabolic model of an organism or community that the file does not name: 5 reactions and 3 genes.

- CTP + L-Cysteine + 4-phosphopantothenate -> PPi + 2 H+ + CMP + (R)-4'-Phosphopantothenoyl-L-cysteine in the cytosol. (R)-4'-Phosphopantothenate:L-cysteine ligase (EC 6.3.2.5), encoded by NODE_1_2357122_2358333.
- H+ + (R)-4'-Phosphopantothenoyl-L-cysteine -> CO2 + Phosphopantetheine in the cytosol. N-[(R)-4'-Phosphopantothenoyl]-L-cysteine carboxy-lyase (EC 4.1.1.36), encoded by NODE_1_2357122_2358333.
- ATP + Phosphopantetheine <-> PPi + Dephospho-CoA in the cytosol. ATP:pantetheine-4'-phosphate adenylyltransferase (EC 2.7.7.3), encoded by NODE_1_2354210_2354683.
- ATP + Dephospho-CoA -> H+ + ADP + CoA in the cytosol. ATP:dephospho-CoA 3'-phosphotransferase (EC 2.7.1.24), encoded by NODE_1_3399965_3399348.
- ATP + L-Cysteine + 4-phosphopantothenate -> PPi + 2 H+ + AMP + (R)-4'-Phosphopantothenoyl-L-cysteine in the cytosol. (R)-4'-Phosphopantothenate:L-cysteine ligase (EC 6.3.2.5), encoded by NODE_1_2357122_2358333.

Genes: NODE_1_3399965_3399348, NODE_1_2354210_2354683, NODE_1_2357122_2358333

Subsystem: coenzyme A biosynthesis I (prokaryotic)